ModelinRefCondition_dtmp (SystemsBioinformatics/cbmpy): Carotenoid biosynthesis
Organism: an organism or community that the file does not name
13 reactions.
The model file names no subsystems; reactions are grouped by the subsystem or pathway that their identifiers have in BiGG, VMH, KEGG or MetaCyc, so a group may be only a fragment of its pathway.

- 2 Geranylgeranyl diphosphate -> Diphosphate + Prephytoene diphosphate in the cytosol. Geranylgeranyl-diphosphate_geranylgeranyl-diphosphate geranylgeranyltransferase (EC 2.5.1.32, 2.5.1.99), no gene assigned.
- Prephytoene diphosphate -> Diphosphate + Phytoene in the cytosol. prephytoene diphosphate_geranylgeranyl-diphosphategeranylgeranyltransferase, no gene assigned.
- NAD+ + Phytoene -> H+ + NADH + Phytofluene in the cytosol. Phytoene dehydrogenase, no gene assigned.
- NADP+ + Phytofluene -> H+ + NADPH + zeta-Carotene in the cytosol. Phytofluene dehydrogenase(2), no gene assigned.
- H+ + O2 + NADPH + zeta-Carotene -> 2 H2O + NADP+ + Neurosporene in the cytosol. zeta-carotene desaturase, no gene assigned.
- H+ + O2 + NADPH + Neurosporene -> 2 H2O + NADP+ + Lycopene in the cytosol. zeta-carotene desaturase(2), no gene assigned.
- Lycopene -> gamma-Carotene in the cytosol. Lycopene cyclase (EC 5.5.1.19), no gene assigned.
- gamma-Carotene -> beta-Carotene in the cytosol. gamma carotene bcyclase (EC 5.5.1.19), no gene assigned.
- O2 + beta-Carotene -> H2O + Echinenone in the cytosol. beta-carotene ketolase (EC 1.13.99, 1.14.99), no gene assigned.
- H+ + O2 + NADPH + beta-Carotene -> H2O + NADP+ + beta-Cryptoxanthin in the cytosol. beta-carotene hydroxylase, no gene assigned.
- H+ + O2 + NADPH + beta-Cryptoxanthin -> H2O + NADP+ + Zeaxanthin in the cytosol. beta-carotene hydroxylase, no gene assigned.
- NAD+ + Phytofluene -> H+ + NADH + zeta-Carotene in the cytosol. Phytofluene dehydrogenase, no gene assigned.
- NADP+ + Phytoene -> H+ + NADPH + Phytofluene in the cytosol. Phytoene dehydrogenase(2), no gene assigned.